Pyrimidine metabolism in Bifidobacterium merycicum
Subsystem of 78345.0 (lanl/friendlyNets), a genome-scale metabolic model of Bifidobacterium merycicum. It holds 32 reactions and 25 genes.
The model file names no subsystems; reactions are grouped by the subsystem or pathway that their identifiers have in BiGG, VMH, KEGG or MetaCyc, so a group may be only a fragment of its pathway.

1. ATP:CMP phosphotransferase (rxn00364_c0), EC 2.7.4.14, 2.7.4.25
   ATP + CMP + H+ <-> ADP + CDP  (cytosol)
   Genes: KFI71082.1 or KFI70205.1 or KFI70888.1

2. ATP:CDP phosphotransferase (rxn00409_c0), EC 2.7.4.6
   ATP + CDP -> ADP + CTP  (cytosol)

3. 2'-Deoxyuridine 5'-triphosphate:oxydized-thioredoxin 2'-oxidoreductase (rxn05235_c0), EC 1.17.4.2
   trdrd + CTP -> dCTP + trdox + H2O  (cytosol)
   Genes: KFI71064.1

4. dCTP aminohydrolase (dUMP-forming) (rxn05059_c0), EC 3.5.4.30
   2 H2O + dCTP -> dUMP + PPi + NH3 + H+  (cytosol)
   Genes: KFI68894.1

5. ATP:dUMP phosphotransferase (rxn01517_c0), EC 2.7.4.4, 2.7.4.9
   ATP + H+ + dUMP <-> dUDP + ADP  (cytosol)
   Genes: KFI69395.1

6. 2'-Deoxyuridine 5'-monophosphate phosphohydrolase (rxn01521_c0), EC 3.1.3.5
   H2O + dUMP -> Deoxyuridine + Phosphate  (cytosol)
   Genes: KFI71634.1

7. 5,10-Methylenetetrahydrofolate:dUMP C-methyltransferase (rxn01520_c0), EC 2.1.1.45
   5-10-Methylenetetrahydrofolate + dUMP -> dTMP + Dihydrofolate  (cytosol)
   Genes: KFI71007.1

8. Thymidylate 5'-phosphohydrolase (rxn01145_c0), EC 3.1.3.35, 3.1.3.5
   dTMP + H2O -> Thymidine + Phosphate  (cytosol)
   Genes: KFI71634.1

9. ATP:dTMP phosphotransferase (rxn01513_c0), EC 2.7.4.12, 2.7.4.13, 2.7.4.9
   ATP + H+ + dTMP <-> ADP + dTDP  (cytosol)
   Genes: KFI69395.1

10. ATP:dTDP phosphotransferase (rxn01512_c0), EC 2.7.4.6
   ATP + dTDP -> ADP + TTP  (cytosol)

11. NADPH:oxidized-thioredoxin oxidoreductase (rxn05289_c0), EC 1.6.4.5, 1.8.1.9
   NADPH + H+ + trdox <-> NADP + trdrd  (cytosol)
   Genes: KFI68912.1

12. 2'-Deoxyuridine 5'-triphosphate:oxydized-thioredoxin 2'-oxidoreductase (rxn05236_c0), EC 1.17.4.2
   UTP + trdrd -> dUTP + H2O + trdox  (cytosol)
   Genes: KFI71064.1

13. dUTP nucleotidohydrolase (rxn01519_c0), EC 3.6.1.19, 3.6.1.23
   H2O + dUTP -> PPi + 2 H+ + dUMP  (cytosol)
   Genes: KFI70768.1

14. 2'-Deoxyuridine 5'-diphosphate:oxidized-thioredoxin 2'-oxidoreductase (rxn06075_c0), EC 1.17.4.1
   UDP + trdrd -> H2O + dUDP + trdox  (cytosol)

15. CTP diphosphohydrolase (diphosphate-forming) (rxn00367_c0), EC 3.6.1.-, 3.6.1.65, 3.6.1.8
   H2O + CTP -> PPi + CMP + 2 H+  (cytosol)
   Genes: KFI70812.1

16. ATP:dCMP phosphotransferase (rxn01219_c0), EC 2.7.4.14, 2.7.4.25
   dCMP + ATP + H+ <-> dCDP + ADP  (cytosol)
   Genes: KFI71082.1 or KFI70205.1 or KFI70888.1

17. 2'-Deoxycytidine 5'-monophosphate phosphohydrolase (rxn01218_c0), EC 3.1.3.-, 3.1.3.5
   H2O + dCMP -> Deoxycytidine + Phosphate  (cytosol)
   Genes: KFI71634.1

18. (S)-Dihydroorotate amidohydrolase (rxn01465_c0), EC 3.5.2.3
   H2O + S-Dihydroorotate <-> N-Carbamoyl-L-aspartate + H+  (cytosol)
   Genes: KFI70831.1

19. Cytidine-5'-monophosphate phosphohydrolase (rxn00363_c0), EC 3.1.3.5, 3.1.3.91
   H2O + CMP -> Cytidine + Phosphate  (cytosol)
   Genes: KFI71634.1

20. UMP:diphosphate phospho-alpha-D-ribosyltransferase (rxn00711_c0), EC 2.4.2.9
   Uracil + PRPP -> PPi + H+ + UMP  (cytosol)
   Genes: KFI69023.1

21. Uridine 5'-monophosphate phosphohydrolase (rxn00708_c0), EC 3.1.3.5
   H2O + UMP -> Uridine + Phosphate  (cytosol)
   Genes: KFI71634.1

22. ATP:UMP phosphotransferase (rxn00119_c0), EC 2.7.4.14, 2.7.4.22, 2.7.4.4
   ATP + H+ + UMP <-> ADP + UDP  (cytosol)
   Genes: KFI70256.1

23. P1,P4-bis(5'-uridyl)-tetraphosphate uridylohydrolase (rxn00714_c0), EC 3.6.1.17
   UppppU + H2O -> UTP + H+ + UMP  (cytosol)
   Genes: KFI70270.1

24. Uridine triphosphate pyrophosphohydrolase (rxn00463_c0), EC 3.6.1.19, 3.6.1.8
   H2O + UTP -> PPi + 2 H+ + UMP  (cytosol)
   Genes: KFI70812.1

25. UTP:L-glutamine amido-ligase (ADP-forming) (rxn00412_c0), EC 6.3.4.2
   H2O + ATP + L-Glutamine + UTP -> ADP + Phosphate + L-Glutamate + CTP + 2 H+  (cytosol)
   Genes: KFI70280.1

26. UTP:ammonia ligase(ADP-forming) (rxn00410_c0), EC 6.3.4.2
   ATP + NH3 + UTP -> ADP + Phosphate + CTP + 2 H+  (cytosol)
   Genes: KFI70280.1

27. hydrogen-carbonate:L-glutamine amido-ligase (ADP-forming, carbamate-phosphorylating) (rxn00414_c0), EC 6.3.5.5
   H2O + 2 ATP + L-Glutamine + H2CO3 -> 2 ADP + Phosphate + L-Glutamate + 2 H+ + Carbamoylphosphate  (cytosol)
   Genes: KFI71554.1 and KFI71553.1

28. Carbamoyl-phosphate:L-aspartate carbamoyltransferase (rxn01018_c0), EC 2.1.3.2
   L-Aspartate + Carbamoylphosphate -> Phosphate + H+ + N-Carbamoyl-L-aspartate  (cytosol)
   Genes: KFI70830.1 or KFI70829.1

29. (S)-dihydroorotate:NAD+ oxidoreductase (rxn01361_c0), EC 1.3.1.14, 1.3.3.2
   NAD + S-Dihydroorotate <-> NADH + H+ + Orotate  (cytosol)
   Genes: KFI70833.1 or KFI70834.1

30. Orotidine-5'-phosphate:diphosphate phospho-alpha-D-ribosyl-transferase (rxn01362_c0), EC 2.4.2.10
   PRPP + Orotate -> PPi + H+ + Orotidylic acid  (cytosol)
   Genes: KFI70835.1

31. orotidine-5'-phosphate carboxy-lyase (UMP-forming) (rxn00710_c0), EC 4.1.1.23
   Orotidylic acid + H+ -> UMP + CO2  (cytosol)
   Genes: KFI71555.1 or KFI70832.1

32. ATP:UDP phosphotransferase (rxn00117_c0), EC 2.7.4.6
   ATP + UDP -> ADP + UTP  (cytosol)